One subsystem of AGORA2 Mycobacterium abscessus M156, a genome-scale metabolic model of Mycobacterium abscessus M156, version 2.01: 8 reactions and 47 genes.
Reactions are grouped by the subsystem they have in other AGORA2 strains.

- Acetoacetate + ATP + CoA => Acetoacetyl-CoA + AMP + Diphosphate in the cytoplasm. Acetoacetyl Coenzyme A:Acetate Coa-Transferase (EC 6.2.1.16), encoded by Y1S_RS0114605 or Y1S_RS0100095 or Y1S_RS0100100 or Y1S_RS0114600 or ((Y1S_RS0114605 or Y1S_RS0119205 or Y1S_RS0117385 or Y1S_RS0100100 or Y1S_RS0112690 or Y1S_RS0102950 or Y1S_RS0117075 or Y1S_RS0112740 or Y1S_RS0101510 or Y1S_RS0113700 or Y1S_RS0119565 or Y1S_RS0114550 or Y1S_RS0120965 or Y1S_RS0114600 or Y1S_RS0115360 or Y1S_RS0104060 or Y1S_RS0101705 or Y1S_RS0100495 or Y1S_RS0106120 or Y1S_RS0104075 or Y1S_RS0113025 or Y1S_RS0108025 or Y1S_RS0100080 or Y1S_RS0110205 or Y1S_RS0113225 or Y1S_RS0122065 or Y1S_RS0120170 or Y1S_RS0103125 or Y1S_RS0120970 or Y1S_RS0121010 or Y1S_RS1000000127115 or Y1S_RS0119200 or Y1S_RS0113625 or Y1S_RS0104380 or Y1S_RS0122900 or Y1S_RS0102085 or Y1S_RS0119895 or Y1S_RS0106980) and unknown gene).
- (2S,3R)-3-hydroxybutane-1,2,3-tricarboxylate <=> Pyruvate + Succinate in the cytoplasm. methylisocitrate lyase (EC 4.1.3.30), encoded by Y1S_RS0112985 or Y1S_RS0106645.
- Succinyl-CoA <=> (R)-methylmalonyl-CoA(5-) in the cytoplasm. Methylmalonyl-CoA mutase (EC 5.4.99.2), encoded by Y1S_RS0109755.
- ATP + CoA + Propionate => ADP + phosphate + Propanoyl-CoA in the cytoplasm. Acetate Coenzyme A Ligase (ADP-Forming) (EC 6.2.1.13), encoded by unknown gene and Y1S_RS0100830.
- H2O + Oxaloacetate + Propanoyl-CoA => 2-methylcitrate(3-) + CoA + H+ in the cytoplasm. 2-Methylcitrate Synthase (EC 2.3.3.5), encoded by Y1S_RS0112990.
- 2-methylcitrate(3-) => (Z)-but-2-ene-1,2,3-tricarboxylate + H2O in the cytoplasm. 2-methylcitrate dehydratase (EC 4.2.1.79), encoded by Y1S_RS0112980.
- phosphate + Propanoyl-CoA => CoA + Propanoyl phosphate in the cytoplasm. Phosphate acetyltransferase (EC 2.3.1.8), encoded by Y1S_RS0103745.
- ADP + Propanoyl phosphate <=> ATP + Propionate in the cytoplasm. Propionate kinase (EC 2.7.2.1), encoded by Y1S_RS0103750.

Genes: Y1S_RS0114605, Y1S_RS0100095, Y1S_RS0100100, Y1S_RS0114600, Y1S_RS0119205, Y1S_RS0117385, Y1S_RS0112690, Y1S_RS0102950, Y1S_RS0117075, Y1S_RS0112740, Y1S_RS0101510, Y1S_RS0113700, Y1S_RS0119565, Y1S_RS0114550, Y1S_RS0120965, Y1S_RS0115360, Y1S_RS0104060, Y1S_RS0101705, Y1S_RS0100495, Y1S_RS0106120, Y1S_RS0104075, Y1S_RS0113025, Y1S_RS0108025, Y1S_RS0100080, Y1S_RS0110205, Y1S_RS0113225, Y1S_RS0122065, Y1S_RS0120170, Y1S_RS0103125, Y1S_RS0120970, Y1S_RS0121010, Y1S_RS1000000127115, Y1S_RS0119200, Y1S_RS0113625, Y1S_RS0104380, Y1S_RS0122900, Y1S_RS0102085, Y1S_RS0119895, Y1S_RS0106980, Y1S_RS0100830, Y1S_RS0112980, Y1S_RS0112985, Y1S_RS0106645, Y1S_RS0112990, Y1S_RS0109755, Y1S_RS0103750, Y1S_RS0103745

Subsystem: Propanoate metabolism